One subsystem of 525263.3 (emmamglass/ProbioticsAndWomensHealth), a genome-scale metabolic model of Corynebacterium lipophiloflavum DSM 44291: 59 reactions and 44 genes.
The model file names no subsystems; reactions are grouped by the subsystem or pathway that their identifiers have in BiGG, VMH, KEGG or MetaCyc, so a group may be only a fragment of its pathway.
Identifiers like csan:E3227_08955 are KEGG genes, often of other species, which seem to stand in for this genome's matching genes.

1. ODCase, EC 4.1.1.23
   Orotidylic acid + H+ -> UMP + CO2  (cytosol)
   Genes: csan:E3227_08955

2. Rxnqt-4150, EC 3.1.3.5
   H2O + UMP -> Uridine + Phosphate  (cytosol)
   Genes: cej:GC089_00705 or gez:FE251_14240 or csan:E3227_10920 or bana:BARAN1_0251

3. Cytidine Deaminase, EC 3.5.4.5
   H2O + H+ + Cytidine <-> NH3 + Uridine  (cytosol)
   Genes: dau:Daud_2046

4. ITP:uridine 5'-phosphotransferase, EC 2.7.1.48
   ITP + Uridine <-> H+ + IDP + UMP  (cytosol)
   Genes: djj:COP05_03410

5. ITP:cytidine 5'-phosphotransferase, EC 2.7.1.48
   ITP + Cytidine <-> CMP + H+ + IDP  (cytosol)
   Genes: djj:COP05_03410

6. Ump Kinase, EC 2.7.4.14, 2.7.4.22, 2.7.4.4
   ATP + H+ + UMP <-> ADP + UDP  (cytosol)
   Genes: csan:E3227_09555 or csan:E3227_08100

7. dUTP:uridine 5'-phosphotransferase, EC 2.7.1.48
   Uridine + dUTP <-> H+ + UMP + dUDP  (cytosol)
   Genes: djj:COP05_03410

8. dGTP:uridine 5'-phosphotransferase, EC 2.7.1.48
   dGTP + Uridine <-> H+ + UMP + dGDP  (cytosol)
   Genes: djj:COP05_03410

9. GTP:uridine 5'-phosphotransferase, EC 2.7.1.48
   GTP + Uridine <-> GDP + H+ + UMP  (cytosol)
   Genes: djj:COP05_03410

10. UTP:uridine 5'-phosphotransferase, EC 2.7.1.48
   UTP + Uridine <-> UDP + H+ + UMP  (cytosol)
   Genes: djj:COP05_03410

11. dCTP:uridine 5'-phosphotransferase, EC 2.7.1.48
   Uridine + dCTP <-> H+ + UMP + dCDP  (cytosol)
   Genes: djj:COP05_03410

12. dTTP:uridine 5'-phosphotransferase, EC 2.7.1.48
   Uridine + TTP <-> H+ + UMP + dTDP  (cytosol)
   Genes: djj:COP05_03410

13. ATP:uridine 5'-phosphotransferase, EC 2.7.1.48
   ATP + Uridine <-> ADP + H+ + UMP  (cytosol)
   Genes: djj:COP05_03410

14. dATP:uridine 5'-phosphotransferase, EC 2.7.1.48
   dATP + Uridine <-> H+ + UMP + dADP  (cytosol)
   Genes: djj:COP05_03410

15. dATP:cytidine 5'-phosphotransferase, EC 2.7.1.48
   dATP + Cytidine <-> CMP + H+ + dADP  (cytosol)
   Genes: djj:COP05_03410

16. Thymidylate Kinase, EC 2.7.4.12, 2.7.4.13, 2.7.4.9
   dTMP + ATP + H+ <-> dTDP + ADP  (cytosol)
   Genes: csan:E3227_01505

17. dTTP:cytidine 5'-phosphotransferase, EC 2.7.1.48
   TTP + Cytidine <-> CMP + H+ + dTDP  (cytosol)
   Genes: djj:COP05_03410

18. Dtdp Phosphotransferase, EC 2.7.4.6
   ATP + dTDP <-> ADP + TTP  (cytosol)
   Genes: csan:E3227_06570

19. 2'-Deoxycytidine diphosphate:oxidized-thioredoxin 2'-oxidoreductase, EC 1.17.4.1
   CDP + trdrd <-> dCDP + H2O + trdox  (cytosol)
   Genes: pzi:CWO85_01355 or csan:E3227_06120 or csan:E3227_06110

20. Cytidylate Kinase, EC 2.7.4.14, 2.7.4.25
   ATP + H+ + dCMP <-> ADP + dCDP  (cytosol)
   Genes: csan:E3227_09555

21. dCTP:cytidine 5'-phosphotransferase, EC 2.7.1.48
   dCTP + Cytidine <-> CMP + H+ + dCDP  (cytosol)
   Genes: djj:COP05_03410

22. Dcdp Phosphotransferase, EC 2.7.4.6
   ATP + dCDP <-> ADP + dCTP  (cytosol)
   Genes: csan:E3227_06570

23. Dctp Deaminase, EC 3.5.4.13
   H2O + H+ + dCTP <-> NH3 + dUTP  (cytosol)
   Genes: csan:E3227_05040

24. Dutp Pyrophosphatase, EC 3.6.1.19, 3.6.1.23
   dUTP + H2O -> PPi + 2 H+ + dUMP  (cytosol)
   Genes: csan:E3227_07050 or gct:GC56T3_0826 or csan:E3227_06190 or csan:E3227_08590

25. ATP:dUMP phosphotransferase, EC 2.7.4.4, 2.7.4.9
   dUMP + ATP + H+ <-> dUDP + ADP  (cytosol)
   Genes: csan:E3227_01505

26. 2'-Deoxyuridine 5'-diphosphate:oxidized-thioredoxin, EC 1.17.4.1
   UDP + trdrd <-> trdox + H2O + dUDP  (cytosol)
   Genes: pzi:CWO85_01355 or csan:E3227_06120 or csan:E3227_06110

27. dUTP:cytidine 5'-phosphotransferase, EC 2.7.1.48
   dUTP + Cytidine <-> CMP + H+ + dUDP  (cytosol)
   Genes: djj:COP05_03410

28. Dudp Phosphotransferase, EC 2.7.4.6
   ATP + dUDP <-> ADP + dUTP  (cytosol)
   Genes: csan:E3227_06570

29. Thioredoxin Reductase (Nadph), EC 1.6.4.5, 1.8.1.9
   NADPH + H+ + trdox <-> NADP + trdrd  (cytosol)
   Genes: als:DJ013_09875 or csan:E3227_04095 or psim:KR76_26690 or nad:NCTC11293_04798 or rha:RHA1_ro08878 or hyz:AXW84_19625

30. 5'-Nucleotidase (Dump), EC 3.1.3.5
   H2O + dUMP -> Deoxyuridine + Phosphate  (cytosol)
   Genes: cej:GC089_00705 or gez:FE251_14240 or csan:E3227_10920 or bana:BARAN1_0251

31. Deoxycytidine aminohydrolase, EC 3.5.4.14, 3.5.4.5
   H2O + H+ + Deoxycytidine <-> NH3 + Deoxyuridine  (cytosol)
   Genes: dau:Daud_2046

32. 5,10-Methylenetetrahydrofolate,Nadph:Dump C-Methyltransferase, EC 2.1.1.148
   5-10-Methylenetetrahydrofolate + dUMP + FADH2 <-> FAD + Tetrahydrofolate + dTMP  (cytosol)
   Genes: csan:E3227_08300

33. 5'-nucleotidase (dTMP), EC 3.1.3.35, 3.1.3.5
   H2O + dTMP -> Thymidine + Phosphate  (cytosol)
   Genes: cej:GC089_00705 or gez:FE251_14240 or csan:E3227_10920 or bana:BARAN1_0251

34. 5,10-Methylenetetrahydrofolate:dUMP C-methyltransferase, EC 2.1.1.45
   5-10-Methylenetetrahydrofolate + dUMP -> dTMP + Dihydrofolate  (cytosol)
   Genes: csan:E3227_00730

35. dGTP:cytidine 5'-phosphotransferase, EC 2.7.1.48
   dGTP + Cytidine <-> CMP + H+ + dGDP  (cytosol)
   Genes: djj:COP05_03410

36. 5'-Nucleotidase (Dcmp), EC 3.1.3.-, 3.1.3.5
   dCMP + H2O -> Deoxycytidine + Phosphate  (cytosol)
   Genes: cej:GC089_00705 or gez:FE251_14240 or csan:E3227_10920 or bana:BARAN1_0251

37. Cytidine-5'-Monophosphate Phosphohydrolase, EC 3.1.3.5, 3.1.3.91
   CMP + H2O -> Cytidine + Phosphate  (cytosol)
   Genes: cej:GC089_00705 or gez:FE251_14240 or csan:E3227_10920 or bana:BARAN1_0251

38. UTP:cytidine 5'-phosphotransferase, EC 2.7.1.48
   UTP + Cytidine <-> UDP + CMP + H+  (cytosol)
   Genes: djj:COP05_03410

39. ATP:cytidine 5'-phosphotransferase, EC 2.7.1.-, 2.7.1.213, 2.7.1.48
   ATP + Cytidine <-> ADP + CMP + H+  (cytosol)
   Genes: djj:COP05_03410

40. GTP:cytidine 5'-phosphotransferase, EC 2.7.1.-, 2.7.1.48
   GTP + Cytidine <-> GDP + CMP + H+  (cytosol)
   Genes: djj:COP05_03410

41. Cytidylate Kinase, EC 2.7.4.14, 2.7.4.25
   ATP + CMP + H+ <-> ADP + CDP  (cytosol)
   Genes: csan:E3227_09555

42. ATP:CDP phosphotransferase, EC 2.7.4.6
   ATP + CDP <-> CTP + ADP  (cytosol)
   Genes: csan:E3227_06570

43. CTP aminohydrolase, EC 3.5.4.13
   H2O + CTP + H+ <-> NH3 + UTP  (cytosol)
   Genes: csan:E3227_05040

44. ATP:UDP phosphotransferase, EC 2.7.4.6
   ATP + UDP <-> ADP + UTP  (cytosol)
   Genes: csan:E3227_06570

45. CTP synthase, EC 6.3.4.2
   H2O + ATP + L-Glutamine + UTP -> ADP + Phosphate + L-Glutamate + CTP + 2 H+  (cytosol)
   Genes: csan:E3227_05100

46. Utp:Ammonia Ligase (Adp-Forming), EC 6.3.4.2
   ATP + NH3 + UTP -> ADP + Phosphate + CTP + 2 H+  (cytosol)
   Genes: csan:E3227_05100

47. CARBPSYN-RXN, EC 6.3.5.5
   H2O + 2 ATP + L-Glutamine + H2CO3 -> 2 ADP + Phosphate + L-Glutamate + 2 H+ + Carbamoylphosphate  (cytosol)
   Genes: csan:E3227_08945 or haxi:HAALTHF_04080n or csan:E3227_08950

48. ASPCARBTRANS-RXN, EC 2.1.3.2
   Carbamoylphosphate + L-Aspartate -> N-Carbamoyl-L-aspartate + Phosphate + H+  (cytosol)
   Genes: csan:E3227_08935

49. Dihydroorotase, EC 3.5.2.3
   H+ + N-Carbamoyl-L-aspartate <-> H2O + S-Dihydroorotate  (cytosol)
   Genes: csan:E3227_08940

50. (S)-dihydroorotate:quinone oxidoreductase, EC 1.3.5.2
   S-Dihydroorotate + Chinone <-> Orotate + Quinol  (cytosol)
   Genes: csan:E3227_09285

51. 5-Methylcytosine aminohydrolase, EC 3.5.4.1
   5-Methylcytosine + H2O + H+ <-> Thymine + NH3  (cytosol)
   Genes: sfa:Sfla_2548

52. 3-Hydroxypropionate:Nadp+ Oxidoreductase, EC 1.1.1.-, 1.1.1.298
   Hydracrylic acid + NADP <-> 3-Oxopropanoate + NADPH + H+  (cytosol)
   Genes: mbur:EQU24_00775 or fls:GLV81_03525 or hahe:ENC22_20940

53. Atp:2'-Deoxy-5-Hydroxymethylcytidine-5'-Diphosphate Phosphotransferase, EC 2.7.4.6
   2'-Deoxy-5-hydroxymethylcytidine-5'-diphosphate + ATP <-> 2'-Deoxy-5-hydroxymethylcytidine-5'-triphosphate + ADP  (cytosol)
   Genes: csan:E3227_06570

54. Beta-ureidopropionase, EC 3.5.1.6
   3-Ureidopropanoate + H2O + 2 H+ -> beta-Alanine + CO2 + NH3  (cytosol)
   Genes: mpq:ABA45_01675

55. 3-Ureidoisobutyrate amidohydrolase, EC 3.5.1.6
   3-Ureidoisobutyrate + H2O + 2 H+ -> L-3-Amino-isobutyrate + CO2 + NH3  (cytosol)
   Genes: mpq:ABA45_01675

56. P1,P4-Bis(5'-Uridyl)-Tetraphosphate Uridylohydrolase, EC 3.6.1.17
   UppppU + H2O -> UTP + H+ + UMP  (cytosol)
   Genes: tth:TT_C1859 or rch:RUM_04020

57. Cytidine-5'-Monophosphate Phosphoribohydrolase, EC 3.2.2.10
   H2O + CMP <-> Cytosine + alpha-D-Ribose 5-phosphate  (cytosol)
   Genes: dpr:Despr_2032

58. Cytosine aminohydrolase, EC 3.5.4.1
   Cytosine + H2O + H+ -> NH3 + Uracil  (cytosol)
   Genes: sfa:Sfla_2548

59. UMP diphosphorylase, EC 2.4.2.9
   Uracil + PRPP -> PPi + H+ + UMP  (cytosol)
   Genes: csan:E3227_08930 or csan:E3227_01830

Subsystem: Pyrimidine metabolism